One subsystem of GCA_000026225.1 (dienerlab/2026_strain_course), a genome-scale metabolic model of an organism or community that the file does not name: 36 reactions and 5 genes.

1. Butanoate:CoA ligase (AMP-forming), EC 6.2.1.2, 6.2.1.3
   ATP + CoA + Butyrate => PPi + H+ + AMP + Butyryl-CoA  (cytosol)
   Genes: CU928158_2_1190 or CU928158_2_42

2. Palmitate:CoA ligase (AMP-forming), EC 6.2.1.2, 6.2.1.3
   ATP + CoA + Palmitate => PPi + H+ + AMP + Palmitoyl-CoA  (cytosol)
   Genes: CU928158_2_1190 or CU928158_2_42

3. Ferulate:CoA ligase (AMP-forming), EC 6.2.1.34
   ATP + CoA + Ferulate => PPi + H+ + AMP + Feruloyl-CoA  (cytosol)
   Genes: CU928158_2_1190

4. trans-Cinnamate:CoA ligase (AMP-forming), EC 6.2.1.-, 6.2.1.12
   ATP + CoA + (E)-Cinnamate => PPi + H+ + AMP + Cinnamoyl-CoA  (cytosol)
   Genes: CU928158_2_42

5. (S)-Hydroxyoctanoyl-CoA:NAD+ oxidoreductase, EC 1.1.1.35
   NAD + (S)-Hydroxyoctanoyl-CoA <=> H+ + NADH + 3-Oxooctanoyl-CoA  (cytosol)
   Genes: CU928158_2_1507 or CU928158_2_3448 or CU928158_2_760

6. FACOAL140(ISO), EC 6.2.1.2, 6.2.1.3
   ATP + CoA + fa1 => PPi + AMP + fa1coa  (cytosol)
   Genes: CU928158_2_1190 or CU928158_2_42

7. FACOAL150(anteiso), EC 6.2.1.2, 6.2.1.3
   ATP + CoA + fa4 => PPi + AMP + fa4coa  (cytosol)
   Genes: CU928158_2_1190 or CU928158_2_42

8. FACOAL150(ISO), EC 6.2.1.2, 6.2.1.3
   ATP + CoA + fa3 => PPi + AMP + fa3coa  (cytosol)
   Genes: CU928158_2_1190 or CU928158_2_42

9. FACOAL160(ISO), EC 6.2.1.2, 6.2.1.3
   ATP + CoA + fa6 => PPi + AMP + fa6coa  (cytosol)
   Genes: CU928158_2_1190 or CU928158_2_42

10. FACOAL170(anteiso), EC 6.2.1.2, 6.2.1.3
   ATP + CoA + fa12 => PPi + AMP + fa12coa  (cytosol)
   Genes: CU928158_2_1190 or CU928158_2_42

11. FACOAL170(ISO), EC 6.2.1.2, 6.2.1.3
   ATP + CoA + fa11 => PPi + AMP + fa11coa  (cytosol)
   Genes: CU928158_2_1190 or CU928158_2_42

12. acyl-coenzyme A ligase, EC 6.2.1.2, 6.2.1.3
   ATP + CoA + Myristic acid => PPi + H+ + AMP + Myristoyl-CoA  (cytosol)
   Genes: CU928158_2_1190 or CU928158_2_42

13. fatty-acid-CoA ligase (decanoate transport via vectoral Co-A coupling), EC 6.2.1.2, 6.2.1.3
   ATP [cytosol] + CoA [cytosol] + H+ [extracellular space] + Decanoate [extracellular space] => PPi [cytosol] + 2 H+ [cytosol] + AMP [cytosol] + Decanoyl-CoA [cytosol]
   Genes: CU928158_2_1190 or CU928158_2_42

14. fatty-acid-CoA ligase (dodecanoate transport via vectoral Co-A coupling), EC 6.2.1.2, 6.2.1.3
   ATP [cytosol] + CoA [cytosol] + H+ [extracellular space] + ddca [extracellular space] => PPi [cytosol] + 2 H+ [cytosol] + AMP [cytosol] + Lauroyl-CoA [cytosol]
   Genes: CU928158_2_1190 or CU928158_2_42

15. fatty-acid-CoA ligase (tetradecanoate transport via vectoral Co-A coupling), EC 6.2.1.2, 6.2.1.3
   ATP [cytosol] + CoA [cytosol] + H+ [extracellular space] + Myristic acid [extracellular space] => PPi [cytosol] + 2 H+ [cytosol] + AMP [cytosol] + Myristoyl-CoA [cytosol]
   Genes: CU928158_2_1190 or CU928158_2_42

16. fatty-acid-CoA ligase (tetradecenoate transport via vectoral Co-A coupling), EC 6.2.1.2, 6.2.1.3
   ATP [cytosol] + CoA [cytosol] + H+ [extracellular space] + tetradecenoate [extracellular space] => PPi [cytosol] + H+ [cytosol] + AMP [cytosol] + Tetradecenoyl-CoA [cytosol]
   Genes: CU928158_2_1190 or CU928158_2_42

17. fatty-acid-CoA ligase (hexadecanoate transport via vectoral Co-A coupling), EC 6.2.1.2, 6.2.1.3
   ATP [cytosol] + CoA [cytosol] + H+ [extracellular space] + Palmitate [extracellular space] => PPi [cytosol] + 2 H+ [cytosol] + AMP [cytosol] + Palmitoyl-CoA [cytosol]
   Genes: CU928158_2_1190 or CU928158_2_42

18. fatty-acid-CoA ligase (hexadecenoate transport via vectoral Co-A coupling), EC 6.2.1.2, 6.2.1.3
   ATP [cytosol] + CoA [cytosol] + H+ [extracellular space] + hexadecenoate [extracellular space] => PPi [cytosol] + H+ [cytosol] + AMP [cytosol] + Hexadecenoyl-CoA [cytosol]
   Genes: CU928158_2_1190 or CU928158_2_42

19. fatty-acid-CoA ligase (octadecanoate transport via vectoral Co-A coupling), EC 6.2.1.2, 6.2.1.3
   ATP [cytosol] + CoA [cytosol] + H+ [extracellular space] + ocdca [extracellular space] => PPi [cytosol] + 2 H+ [cytosol] + AMP [cytosol] + strcoa [cytosol]
   Genes: CU928158_2_1190 or CU928158_2_42

20. fatty-acid-CoA ligase (octadecenoate transport via vectoral Co-A coupling), EC 6.2.1.2, 6.2.1.3
   ATP [cytosol] + CoA [cytosol] + H+ [extracellular space] + octadecenoate [extracellular space] => PPi [cytosol] + H+ [cytosol] + AMP [cytosol] + Octadecenoyl-CoA [cytosol]
   Genes: CU928158_2_1190 or CU928158_2_42

21. fatty-acid-CoA ligase (hexanoate transport via vectoral Co-A coupling), EC 6.2.1.2, 6.2.1.3
   ATP [cytosol] + CoA [cytosol] + H+ [extracellular space] + Hexanoate [extracellular space] => PPi [cytosol] + 2 H+ [cytosol] + AMP [cytosol] + Hexanoyl-CoA [cytosol]
   Genes: CU928158_2_1190 or CU928158_2_42

22. fatty-acid-CoA ligase (octanoate transport via vectoral Co-A coupling), EC 6.2.1.2, 6.2.1.3
   ATP [cytosol] + CoA [cytosol] + H+ [extracellular space] + octanoate [extracellular space] => PPi [cytosol] + 2 H+ [cytosol] + AMP [cytosol] + Octanoyl-CoA [cytosol]
   Genes: CU928158_2_1190 or CU928158_2_42

23. octanoyl-CoA ligase, EC 6.2.1.2, 6.2.1.3
   ATP + CoA + octanoate => PPi + H+ + AMP + Octanoyl-CoA  (cytosol)
   Genes: CU928158_2_1190 or CU928158_2_42

24. fatty-acid--CoA ligase (octadecynoate), EC 6.2.1.2, 6.2.1.3
   ATP + CoA + octadecynoate => PPi + AMP + Octadecynoyl-CoA  (cytosol)
   Genes: CU928158_2_1190 or CU928158_2_42

25. acyl-coenzyme A ligase, EC 6.2.1.2, 6.2.1.3
   ATP + CoA + ocdca => PPi + H+ + AMP + strcoa  (cytosol)
   Genes: CU928158_2_1190 or CU928158_2_42

26. acyl-coenzyme A ligase, EC 6.2.1.2, 6.2.1.3
   ATP + CoA + ddca => PPi + H+ + AMP + Lauroyl-CoA  (cytosol)
   Genes: CU928158_2_1190 or CU928158_2_42

27. fatty-acid--CoA ligase (decanoate), peroxisomal, EC 6.2.1.2, 6.2.1.3
   ATP + CoA + Decanoate => PPi + H+ + AMP + Decanoyl-CoA  (cytosol)
   Genes: CU928158_2_1190 or CU928158_2_42

28. fatty-acid--CoA ligase (Iso-C16:1), EC 6.2.1.2, 6.2.1.3
   ATP + CoA + Fatty acid (Iso-C16:1) <=> PPi + H+ + AMP + Iso-C16:1 CoA  (cytosol)
   Genes: CU928158_2_1190 or CU928158_2_42

29. fatty-acid--CoA ligase (anteiso-C17:1), EC 6.2.1.2, 6.2.1.3
   ATP + CoA + Fatty acid (Anteiso-C17:1) <=> PPi + H+ + AMP + Anteiso-C17:1 CoA  (cytosol)
   Genes: CU928158_2_1190 or CU928158_2_42

30. fatty-acid--CoA ligase (Iso-C17:1), EC 6.2.1.2, 6.2.1.3
   ATP + CoA + Fatty acid (Iso-C17:1) <=> PPi + H+ + AMP + Iso-C17:1 CoA  (cytosol)
   Genes: CU928158_2_1190 or CU928158_2_42

31. fatty-acid--CoA ligase (Iso-C14:0), EC 6.2.1.2, 6.2.1.3
   ATP + CoA + fa1 => PPi + AMP + Iso-C14:0 CoA  (cytosol)
   Genes: CU928158_2_1190 or CU928158_2_42

32. fatty-acid--CoA ligase (anteiso-C15:0), EC 6.2.1.2, 6.2.1.3
   ATP + CoA + fa4 => PPi + AMP + Anteiso-C15:0 CoA  (cytosol)
   Genes: CU928158_2_1190 or CU928158_2_42

33. fatty-acid--CoA ligase (Iso-C15:0), EC 6.2.1.2, 6.2.1.3
   ATP + CoA + fa3 => PPi + AMP + Iso-C15:0 CoA  (cytosol)
   Genes: CU928158_2_1190 or CU928158_2_42

34. fatty-acid--CoA ligase (Iso-C16:0), EC 6.2.1.2, 6.2.1.3
   ATP + CoA + fa6 => PPi + AMP + Iso-C16:0 CoA  (cytosol)
   Genes: CU928158_2_1190 or CU928158_2_42

35. fatty-acid--CoA ligase (Iso-C17:0), EC 6.2.1.2, 6.2.1.3
   ATP + CoA + fa11 => PPi + AMP + Iso-C17:0 CoA  (cytosol)
   Genes: CU928158_2_1190 or CU928158_2_42

36. acyl coa transferase (c18:1(c9)), EC 6.2.1.2, 6.2.1.3
   ATP + CoA + Oleate => PPi + H+ + AMP + cis-octadec-9-enoyl-coa  (cytosol)
   Genes: CU928158_2_1190 or CU928158_2_42

Subsystem: 6-gingerol analog biosynthesis (engineered)